Path2Models BMID000000142645: Thiamine metabolism
Organism: Xanthomonas campestris pv. raphani 756C
8 reactions and 6 genes.
The model assigns no subsystems; reactions are grouped by the KEGG pathway of their KEGG reaction, so a group may be only a fragment of its pathway. Arrows are two-way because the pipeline did not curate directions.

- L-cysteine zwitterion + [Enzyme]-cysteine <-> L-alanine zwitterion + [Enzyme]-S-sulfanylcysteine in the intracellular. L-cysteine:[ThiI] sulfurtransferase (EC 2.8.1.7), encoded by XCR_3134.
- 2-Methyl-4-amino-5-hydroxymethylpyrimidine diphosphate + ADP <-> ATP + 4-amino-2-methyl-5-phosphonatomethylpyrimidine(2-) in the intracellular. ATP:4-amino-2-methyl-5-phosphomethylpyrimidine phosphotransferase (EC 2.7.4.7), encoded by XCR_1975.
- H(+) + ADP + 4-amino-2-methyl-5-phosphonatomethylpyrimidine(2-) <-> ATP + 4-amino-5-hydroxymethyl-2-methylpyrimidine in the intracellular. ATP:4-amino-5-hydroxymethyl-2-methylpyrimidine 5-phosphotransferase (EC 2.7.1.49), encoded by XCR_1975.
- 4-amino-5-hydroxymethyl-2-methylpyrimidine <-> 5-amino-1-(5-phosphonato-D-ribosyl)imidazol-3-ium in the intracellular. R03472, encoded by XCR_3649.
- H(+) + 2-Methyl-4-amino-5-hydroxymethylpyrimidine diphosphate + 4-methyl-5-(2-phosphonatooxyethyl)thiazole(2-) <-> diphosphate(3-) + thiamine(1+) monophosphate(2-) in the intracellular. 2-methyl-4-amino-5-hydroxymethylpyrimidine-diphosphate:4-methyl-5-(2-phosphoethyl)-thiazole 2-methyl-4-aminopyridine-5-methenyltransferase (EC 2.5.1.3), encoded by XCR_3610.
- ATP + thiamine(1+) monophosphate(2-) <-> ADP + Thiamine diphosphate in the intracellular. ATP:thiamin-phosphate phosphotransferase (EC 2.7.4.16), encoded by XCR_0863.
- H2O + Thiamine diphosphate <-> H(+) + thiamine(1+) monophosphate(2-) + phosphate in the intracellular. Thiamin diphosphate phosphohydrolase (EC 3.6.1.15), encoded by XCR_0863.
- H(+) + pyruvate + D-glyceraldehyde 3-phosphate <-> CO(2) + 1-deoxy-D-xylulose 5-phosphate(2-) in the intracellular. 1-Deoxy-D-xylulose-5-phosphate pyruvate-lyase (carboxylating) (EC 2.2.1.7), encoded by XCR_2747.